One subsystem of Lactobacillus_SEED_model (itsamit/BovineGut), a genome-scale metabolic model of an organism or community that the file does not name: 5 reactions and 6 genes.
The model file names no subsystems; reactions are grouped by the subsystem or pathway that their identifiers have in BiGG, VMH, KEGG or MetaCyc, so a group may be only a fragment of its pathway.

1. Lactate ferricytochrome c 2 oxidoreductase, EC 1.1.2.4
   2 Cytochrome c3+ + D-Lactate <=> Pyruvate + 2 H+ + 2 Cytochrome c2+  (cytosol_0)
   Genes: fig|6666666.1104740.peg.813

2. Lactate NAD plus oxidoreductase, EC 1.1.1.28
   NAD + D-Lactate <=> NADH + Pyruvate + H+  (cytosol_0)
   Genes: fig|6666666.1104740.peg.813 or fig|6666666.1104740.peg.813

3. (S)-Lactate:ferricytochrome-c 2-oxidoreductase, EC 1.1.2.3
   2 Cytochrome c3+ + L-Lactate <=> Pyruvate + 2 H+ + 2 Cytochrome c2+  (cytosol_0)
   Genes: fig|6666666.1104740.peg.1623 or fig|6666666.1104740.peg.2034

4. Acetyl-CoA:formate C-acetyltransferase, EC 2.3.1.54
   Acetyl-CoA + Formate <=> CoA + Pyruvate  (cytosol_0)
   Genes: fig|6666666.1104740.peg.558 or fig|6666666.1104740.peg.557

5. oxaloacetate carboxy lyase pyruvate forming, EC 1.1.1.38, 1.1.1.40, 4.1.1.112
   Oxaloacetate + H+ => CO2 + Pyruvate  (cytosol_0)
   Genes: fig|6666666.1104740.peg.1286

Subsystem: Pyruvate metabolism